Model Exported from COBRA Toolbox (FLAGlab/MetaPeNTACore), a genome-scale metabolic model of an organism or community that the file does not name: subsystems with one or two reactions (part 3 of 3)
The model file names no subsystems; reactions are grouped by the subsystem or pathway that their identifiers have in BiGG, VMH, KEGG or MetaCyc, so a group may be only a fragment of its pathway.

- H2O + (Z)-3-ureidoacrylate peracid <-> H+ + carbamate + (Z)-3-peroxyaminoacrylate in the cytosol. (Z)-3-ureidoacrylate-peracid amidohydrolase, encoded by G_PHVUL.010G147700 [PHVUL.010G147700] or G_PHVUL.010G147800 [PHVUL.010G147800].
Subsystem: uracil degradation III

- 2 ATP + ammonium + hydrogencarbonate -> 2 H+ + 2 ADP + phosphate + carbamoyl phosphate in the cytosol. rxn07456 (EC 6.3.4.16), encoded by G_PHVUL.009G147600 [PHVUL.009G147600] or G_PHVUL.005G137400 [PHVUL.005G137400].
Subsystem: UREA CYCLE

- H2O + L-glutamine -> L-glutamate + ammonium in the cytosol. L-Glutamine amidohydrolase (EC 3.5.1.2, 3.5.1.38), encoded by G_PHVUL.009G147600 [PHVUL.009G147600] or G_PHVUL.005G137400 [PHVUL.005G137400] or G_PHVUL.003G274700 [PHVUL.003G274700] or G_PHVUL.005G044500 [PHVUL.005G044500] or G_PHVUL.011G180900 [PHVUL.011G180900] or G_PHVUL.007G216100 [PHVUL.007G216100] or G_PHVUL.009G053900 [PHVUL.009G053900] or G_PHVUL.001G076400 [PHVUL.001G076400] or G_PHVUL.001G123900 [PHVUL.001G123900] or G_PHVUL.010G001900 [PHVUL.010G001900] or G_PHVUL.006G171100 [PHVUL.006G171100] or G_PHVUL.006G046400 [PHVUL.006G046400] or G_PHVUL.002G290100 [PHVUL.002G290100] or G_PHVUL.008G259900 [PHVUL.008G259900] or G_PHVUL.001G252200 [PHVUL.001G252200] or G_PHVUL.006G069300 [PHVUL.006G069300] or G_PHVUL.002G101900 [PHVUL.002G101900] or G_PHVUL.006G036200 [PHVUL.006G036200] or G_PHVUL.L003946 [PHVUL.L003946] or G_PHVUL.002G280000 [PHVUL.002G280000] or G_PHVUL.007G091500 [PHVUL.007G091500] or G_PHVUL.002G091800 [PHVUL.002G091800] or G_PHVUL.002G322100 [PHVUL.002G322100].
Subsystem: L-citrulline biosynthesis

- NAD+ + 3-phospho-D-glycerate <-> H+ + NADH + 3-phosphooxypyruvate in the cytosol. 3-Phospho-D-glycerate:NAD+ 2-oxidoreductase (EC 1.1.1.95), encoded by G_PHVUL.008G256300 [PHVUL.008G256300] or G_PHVUL.007G040600 [PHVUL.007G040600].
- L-glutamate + 3-phosphooxypyruvate -> 2-oxoglutarate + O-phospho-L-serine in the cytosol. 3-Phosphoserine:2-oxoglutarate aminotransferase (EC 2.6.1.52), encoded by G_PHVUL.003G269100 [PHVUL.003G269100] or G_PHVUL.002G115000 [PHVUL.002G115000].
Subsystem: L-cysteine biosynthesis IX (Trichomonas vaginalis)

- beta-D-fructofuranose + UDP-alpha-D-glucose <-> H+ + sucrose + UDP in the cytosol. Sucrose synthase (EC 2.4.1.13), no gene assigned.
- a nucleoside diphosphate-glucose + D-fructofuranose <-> H+ + a nucleoside diphosphate + sucrose in the cytosol. NDP-glucose:D-fructose 2-alpha-D-glucosyltransferase (EC 2.4.1.13), encoded by G_PHVUL.003G127500 [PHVUL.003G127500] or G_PHVUL.009G223800 [PHVUL.009G223800] or G_PHVUL.009G250800 [PHVUL.009G250800] or G_PHVUL.008G241300 [PHVUL.008G241300] or G_PHVUL.004G142800 [PHVUL.004G142800] or G_PHVUL.001G209600 [PHVUL.001G209600] or G_PHVUL.006G087300 [PHVUL.006G087300].
Subsystem: sucrose degradation II (sucrose synthase)

- H2O + a beta-D-glucosyl-N-acylsphingosine -> D-glucopyranose + a sphingosine ceramide in the cytosol. D-Glucosyl-N-acylsphingosine glucohydrolase (EC 3.2.1.45), encoded by G_PHVUL.003G075400 [PHVUL.003G075400] or G_PHVUL.007G134300 [PHVUL.007G134300].
Subsystem: Sphingolipid metabolism

- ATP + glycerol -> H+ + ADP + sn-glycerol 3-phosphate in the cytosol. ATP:glycerol 3-phosphotransferase (EC 2.7.1.30), encoded by G_PHVUL.010G157400 [PHVUL.010G157400].
Subsystem: glycerol degradation I

- H2O + NAD+ -> 2 H+ + AMP + beta-nicotinamide D-ribonucleotide in the cytosol. NAD+ phosphohydrolase (EC 3.6.1.22), encoded by G_PHVUL.003G019800 [PHVUL.003G019800] or G_PHVUL.003G223562 [PHVUL.003G223562] or G_PHVUL.003G162700 [PHVUL.003G162700] or G_PHVUL.003G024900 [PHVUL.003G024900] or G_PHVUL.003G057301 [PHVUL.003G057301] or G_PHVUL.003G086900 [PHVUL.003G086900] or G_PHVUL.009G197200 [PHVUL.009G197200] or G_PHVUL.011G206450 [PHVUL.011G206450] or G_PHVUL.008G237200 [PHVUL.008G237200] or G_PHVUL.008G288700 [PHVUL.008G288700] or G_PHVUL.004G085676 [PHVUL.004G085676] or G_PHVUL.004G148500 [PHVUL.004G148500] or G_PHVUL.001G229700 [PHVUL.001G229700] or G_PHVUL.006G178500 [PHVUL.006G178500] or G_PHVUL.006G178600 [PHVUL.006G178600] or G_PHVUL.006G139300 [PHVUL.006G139300] or G_PHVUL.006G057600 [PHVUL.006G057600] or G_PHVUL.002G055900 [PHVUL.002G055900] or G_PHVUL.002G331500 [PHVUL.002G331500] or G_PHVUL.002G320500 [PHVUL.002G320500].
Subsystem: pyridine nucleotide cycling (plants)

- an oxidized electron carrier + (R)-2-hydroxyglutarate -> 2-oxoglutarate + a reduced two electron carrier in the cytosol. RXN-14932 (EC 1.1.99.39), encoded by G_PHVUL.005G099900 [PHVUL.005G099900] or G_PHVUL.002G112400 [PHVUL.002G112400].
- 2 H2O + NAD+ + 1-piperideine 6-carboxylate <-> H+ + NADH + L-2-aminoadipate in the cytosol. RXN-8162, no gene assigned.
Subsystem: L-lysine degradation V

- H2O + L-asparagine -> ammonium + L-aspartate in the cytosol. L-Asparagine amidohydrolase (EC 3.5.1.1, 3.5.1.38), encoded by G_PHVUL.009G067800 [PHVUL.009G067800] or G_PHVUL.011G160800 [PHVUL.011G160800] or G_PHVUL.001G025000 [PHVUL.001G025000] or G_PHVUL.011G096700 [PHVUL.011G096700].
Subsystem: L-asparagine degradation I

- D-glucopyranose 6-phosphate -> 1D-myo-inositol 3-monophosphate in the cytosol. 1D-myo-inositol-3-phosphate lyase (isomerizing) (EC 5.5.1.4), encoded by G_PHVUL.001G251000 [PHVUL.001G251000] or G_PHVUL.002G261700 [PHVUL.002G261700].
- H2O + 1D-myo-inositol 3-monophosphate -> phosphate + myo-inositol in the cytosol. 1D-myo-Inositol 3-phosphate phosphahydrolase (EC 3.1.3.25), no gene assigned.
Subsystem: myo-inositol biosynthesis

- D-glucopyranose + maltotetraose <-> maltotriose + maltose in the cytosol. Amylomaltase (maltotriose) (EC 2.4.1.25), encoded by G_PHVUL.009G139500 [PHVUL.009G139500] or G_PHVUL.001G117700 [PHVUL.001G117700].
Subsystem: glycogen degradation I

- ATP + CoA + benzoate -> AMP + diphosphate + benzoyl-CoA in the cytosol. Benzoate:CoA ligase (AMP-forming) (EC 6.2.1.25), no gene assigned.
Subsystem: anaerobic aromatic compound degradation (Thauera aromatica)

- 4-(methylsulfanyl)-2-oxobutanoate + L-glutamine <-> L-methionine + 2-oxoglutaramate in the cytosol. RXN-15650 (EC 2.6.1.-), encoded by G_PHVUL.009G122900 [PHVUL.009G122900] or G_PHVUL.009G122800 [PHVUL.009G122800] or G_PHVUL.007G216600 [PHVUL.007G216600].
Subsystem: S-methyl-5-thio-alpha-D-ribose 1-phosphate degradation I

- H2O + O-phospho-L-serine -> phosphate + L-serine in the cytosol. L-O-Phosphoserine phosphohydrolase (EC 3.1.3.3), no gene assigned.
Subsystem: superpathway of L-serine and glycine biosynthesis I

- NAD+ + (S)-malate -> pyruvate + NADH + CO2 in the cytosol. (S)-Malate:NADP+ oxidoreductase(oxaloacetate-decarboxylating) (EC 1.1.1.39), encoded by G_PHVUL.010G094700 [PHVUL.010G094700] or G_PHVUL.010G041000 [PHVUL.010G041000] or G_PHVUL.008G068700 [PHVUL.008G068700] or G_PHVUL.007G233000 [PHVUL.007G233000].
- NAD+ + (S)-malate -> pyruvate + NADH + CO2 in the cytosol. 1.1.1.39-RXN (EC 1.1.1.38), encoded by G_PHVUL.008G068700 [PHVUL.008G068700] or G_PHVUL.010G041000 [PHVUL.010G041000] or G_PHVUL.010G094700 [PHVUL.010G094700].
Subsystem: Pyruvate metabolism

- a glycerolipid + oleoyl-CoA -> CoA + a [glycerolipid]-oleate in the cytosol. RXN-9670 (EC 2.3.1.23), no gene assigned.
Subsystem: dimorphecolate biosynthesis

- 8 H+ + sulfite + 6 a reduced ferredoxin [iron-sulfur] cluster -> 3 H2O + 6 an oxidized ferredoxin [iron-sulfur] cluster + hydrogen sulfide in the cytosol. SULFITE-REDUCTASE-FERREDOXIN-RXN (EC 1.8.7.1), encoded by G_PHVUL.011G021800 [PHVUL.011G021800].
Subsystem: assimilatory sulfate reduction II

- H2O + NAD+ + L-glutamate-5-semialdehyde -> 2 H+ + L-glutamate + NADH in the cytosol. L-Glutamate 5-semialdehyde:NAD+ oxidoreductase (EC 1.2.1.88), encoded by G_PHVUL.010G015400 [PHVUL.010G015400] or G_PHVUL.003G192100 [PHVUL.003G192100] or G_PHVUL.008G230300 [PHVUL.008G230300] or G_PHVUL.008G115100 [PHVUL.008G115100] or G_PHVUL.001G236900 [PHVUL.001G236900].
Subsystem: L-arginine degradation I (arginase pathway)

- H+ + H2O + cytidine -> ammonium + uridine in the cytosol. Cytidine aminohydrolase (EC 3.5.4.5), encoded by G_PHVUL.004G170900 [PHVUL.004G170900] or G_PHVUL.002G304000 [PHVUL.002G304000].
Subsystem: pyrimidine ribonucleosides salvage II

- H2O + linoleoyl-CoA -> H+ + CoA + linoleate in the cytosol. Linoleoyl-CoA hydrolase (EC 3.1.2.-), encoded by G_PHVUL.008G050200 [PHVUL.008G050200] or G_PHVUL.008G065700 [PHVUL.008G065700] or G_PHVUL.008G073300 [PHVUL.008G073300] or G_PHVUL.008G263600 [PHVUL.008G263600] or G_PHVUL.009G160000 [PHVUL.009G160000] or G_PHVUL.003G058900 [PHVUL.003G058900] or G_PHVUL.010G148100 [PHVUL.010G148100] or G_PHVUL.010G093700 [PHVUL.010G093700] or G_PHVUL.010G098200 [PHVUL.010G098200].
Subsystem: vernolate biosynthesis III

- H2O + NAD+ + acetaldehyde -> 2 H+ + NADH + acetate in the cytosol. Acetaldehyde:NAD+ oxidoreductase (EC 1.2.1.3), encoded by G_PHVUL.L009143 [PHVUL.L009143] or G_PHVUL.002G275200 [PHVUL.002G275200] or G_PHVUL.001G072600 [PHVUL.001G072600] or G_PHVUL.004G018000 [PHVUL.004G018000] or G_PHVUL.011G059400 [PHVUL.011G059400] or G_PHVUL.009G226700 [PHVUL.009G226700] or G_PHVUL.009G126400 [PHVUL.009G126400] or G_PHVUL.003G258500 [PHVUL.003G258500] or G_PHVUL.003G113500 [PHVUL.003G113500] or G_PHVUL.003G199100 [PHVUL.003G199100] or G_PHVUL.003G052500 [PHVUL.003G052500] or G_PHVUL.002G314000 [PHVUL.002G314000] or G_PHVUL.002G072100 [PHVUL.002G072100] or G_PHVUL.002G314100 [PHVUL.002G314100] or G_PHVUL.004G162300 [PHVUL.004G162300] or G_PHVUL.004G162200 [PHVUL.004G162200].
Subsystem: hypotaurine degradation

- NADP+ + galactitol <-> H+ + NADPH + Galactose in the cytosol. D-Galactose:NADP+ 1-oxidoreductase (EC 1.1.1.21), encoded by G_PHVUL.010G016600 [PHVUL.010G016600] or G_PHVUL.010G016900 [PHVUL.010G016900] or G_PHVUL.010G017000 [PHVUL.010G017000] or G_PHVUL.010G017400 [PHVUL.010G017400] or G_PHVUL.010G016700 [PHVUL.010G016700] or G_PHVUL.010G017200 [PHVUL.010G017200] or G_PHVUL.010G017300 [PHVUL.010G017300] or G_PHVUL.010G016800 [PHVUL.010G016800] or G_PHVUL.010G017100 [PHVUL.010G017100] or G_PHVUL.011G007600 [PHVUL.011G007600] or G_PHVUL.008G091300 [PHVUL.008G091300].
Subsystem: D-galactose degradation IV

- H2O + L-cystathionine -> ammonium + L-cysteine + 2-oxobutanoate in the cytosol. CYSTAGLY-RXN (EC 4.4.1.1), encoded by G_PHVUL.007G204900 [PHVUL.007G204900] or G_PHVUL.007G209500 [PHVUL.007G209500] or G_PHVUL.001G222200 [PHVUL.001G222200].
Subsystem: superpathway of L-cysteine biosynthesis (fungi)

- 3 H+ + 2 NADPH + a malonyl-[acp] + a 3-oxohexanoyl-[acp] -> H2O + 2 NADP+ + CO2 + a soluble [acyl-carrier protein] + a 3-oxooctanoyl-[acp] in the cytosol. RXN-14972, no gene assigned.
- 2 H+ + 2 NADPH + a 3-oxooctanoyl-[acp] -> H2O + 2 NADP+ + an octanoyl-[acp] in the cytosol. RXN-14973, no gene assigned.
Subsystem: octanoyl-[acyl-carrier protein] biosynthesis (mitochondria, yeast)

- ATP + CoA + propanoate -> AMP + diphosphate + propanoyl-CoA in the cytosol. Propanoate:CoA ligase (AMP-forming) (EC 6.2.1.17), encoded by G_PHVUL.009G191300 [PHVUL.009G191300].
Subsystem: beta-alanine biosynthesis II

- NAD+ + D-sorbitol 6-phosphate <-> H+ + NADH + keto-D-fructose 6-phosphate in the cytosol. D-glucitol-6-phosphate dehydrogenase (EC 1.1.1.140), encoded by G_PHVUL.004G122700 [PHVUL.004G122700].
Subsystem: superpathway of hexitol degradation (bacteria)

- 2-oxoglutarate + L-tryptophan <-> L-glutamate + (indol-3-yl)pyruvate in the cytosol. L-Tryptophan:2-oxoglutarate aminotransferase (EC 2.6.1.27), encoded by G_PHVUL.003G203500 [PHVUL.003G203500] or G_PHVUL.009G175300 [PHVUL.009G175300] or G_PHVUL.005G173300 [PHVUL.005G173300] or G_PHVUL.002G059200 [PHVUL.002G059200].
Subsystem: L-tryptophan degradation VIII (to tryptophol)

- D-glucopyranose + an NDP-alpha-D-glucose <-> H+ + a nucleoside diphosphate + alpha,alpha-trehalose in the cytosol. ADP-glucose:D-glucose 1-alpha-D-glucosyltransferase (EC 2.4.1.245), encoded by G_PHVUL.009G060600 [PHVUL.009G060600].
Subsystem: trehalose biosynthesis VI

- H2O + NAD+ + benzaldehyde <-> 2 H+ + NADH + benzoate in the cytosol. Benzaldehyde:NAD+ oxidoreductase (EC 1.2.1.28), encoded by G_PHVUL.L009143 [PHVUL.L009143] or G_PHVUL.002G275200 [PHVUL.002G275200] or G_PHVUL.001G072600 [PHVUL.001G072600] or G_PHVUL.004G018000 [PHVUL.004G018000] or G_PHVUL.011G059400 [PHVUL.011G059400] or G_PHVUL.009G226700 [PHVUL.009G226700] or G_PHVUL.009G126400 [PHVUL.009G126400] or G_PHVUL.003G258500 [PHVUL.003G258500] or G_PHVUL.003G113500 [PHVUL.003G113500] or G_PHVUL.003G199100 [PHVUL.003G199100] or G_PHVUL.003G052500 [PHVUL.003G052500] or G_PHVUL.002G314000 [PHVUL.002G314000] or G_PHVUL.002G072100 [PHVUL.002G072100] or G_PHVUL.002G314100 [PHVUL.002G314100] or G_PHVUL.004G162300 [PHVUL.004G162300] or G_PHVUL.004G162200 [PHVUL.004G162200].
- H2O + NADP+ + benzaldehyde <-> 2 H+ + NADPH + benzoate in the cytosol. benzaldehyde:NADP+ oxidoreductase (EC 1.2.1.7), encoded by G_PHVUL.002G314000 [PHVUL.002G314000] or G_PHVUL.002G072100 [PHVUL.002G072100] or G_PHVUL.002G314100 [PHVUL.002G314100] or G_PHVUL.004G162300 [PHVUL.004G162300] or G_PHVUL.004G162200 [PHVUL.004G162200].
Subsystem: mandelate degradation I

- H2O + D-glucopyranose 6-phosphate -> phosphate + D-glucopyranose in the cytosol. D-Glucose-6-phosphate phosphohydrolase (EC 3.1.3.58), encoded by G_PHVUL.002G004200 [PHVUL.002G004200] or G_PHVUL.002G004300 [PHVUL.002G004300] or G_PHVUL.001G078300 [PHVUL.001G078300] or G_PHVUL.009G221900 [PHVUL.009G221900] or G_PHVUL.009G169900 [PHVUL.009G169900] or G_PHVUL.003G126200 [PHVUL.003G126200].
Subsystem: gluconeogenesis III

- H+ + ATP + (R)-lipoate <-> diphosphate + (lipoyl)adenylate in the cytosol. ATP:lipoate adenylyltransferase, encoded by G_PHVUL.008G037200 [PHVUL.008G037200].
Subsystem: lipoate salvage II

- H2O + NAD+ + 4-aminobutanal -> 2 H+ + NADH + 4-aminobutanoate in the cytosol. 4-aminobutanal:NAD+ 1-oxidoreductase (EC 1.2.1.19), encoded by G_PHVUL.003G196700 [PHVUL.003G196700] or G_PHVUL.009G182300 [PHVUL.009G182300].
Subsystem: superpathway of L-arginine, putrescine, and 4-aminobutanoate degradation

- H+ + NADPH + glutathione disulfide -> NADP+ + 2 glutathione in the cytosol. glutathione:NADP+ oxidoreductase (EC 1.8.1.7), encoded by G_PHVUL.003G101900 [PHVUL.003G101900] or G_PHVUL.004G084094 [PHVUL.004G084094] or G_PHVUL.007G177200 [PHVUL.007G177200].
Subsystem: glutathione-peroxide redox reactions

- ATP + beta-D-fructofuranose <-> H+ + ADP + beta-D-fructofuranose 1-phosphate in the cytosol. ATP:D-fructose 1-phosphotransferase (EC 2.7.1.3), encoded by G_PHVUL.007G154700 [PHVUL.007G154700] or G_PHVUL.007G154800 [PHVUL.007G154800].
Subsystem: sucrose degradation V (sucrose alpha-glucosidase)

- H+ + L-arogenate -> H2O + CO2 + L-phenylalanine in the cytosol. L-Arogenate hydro-lyase (decarboxylating) (EC 4.2.1.91), encoded by G_PHVUL.003G079600 [PHVUL.003G079600] or G_PHVUL.005G115600 [PHVUL.005G115600] or G_PHVUL.005G127100 [PHVUL.005G127100] or G_PHVUL.011G090400 [PHVUL.011G090400] or G_PHVUL.011G071800 [PHVUL.011G071800] or G_PHVUL.006G149600 [PHVUL.006G149600] or G_PHVUL.006G149500 [PHVUL.006G149500].
Subsystem: L-phenylalanine biosynthesis II

- benzoyl-CoA + benzyl alcohol -> CoA + benzylbenzoate in the cytosol. benzoyl-CoA:benzyl alcohol O-benzoyltransferase (EC 2.3.1.196), encoded by G_PHVUL.007G280800 [PHVUL.007G280800] or G_PHVUL.006G098700 [PHVUL.006G098700] or G_PHVUL.006G098300 [PHVUL.006G098300] or G_PHVUL.006G098500 [PHVUL.006G098500] or G_PHVUL.006G098600 [PHVUL.006G098600] or G_PHVUL.006G098800 [PHVUL.006G098800] or G_PHVUL.006G098400 [PHVUL.006G098400] or G_PHVUL.006G098900 [PHVUL.006G098900] or G_PHVUL.002G123400 [PHVUL.002G123400].
Subsystem: volatile benzenoid biosynthesis I (ester formation)

- H2O + alpha-D-glucopyranose 1-phosphate -> phosphate + D-glucopyranose in the cytosol. D-Glucose-1-phosphate phosphohydrolase (EC 3.1.3.10), encoded by G_PHVUL.002G004200 [PHVUL.002G004200] or G_PHVUL.002G004300 [PHVUL.002G004300] or G_PHVUL.001G078300 [PHVUL.001G078300] or G_PHVUL.009G221900 [PHVUL.009G221900] or G_PHVUL.009G169900 [PHVUL.009G169900] or G_PHVUL.003G126200 [PHVUL.003G126200].
Subsystem: glucose and glucose-1-phosphate degradation

- H+ + NADPH + (2E)-hexadecenoyl-CoA -> NADP+ + palmitoyl-CoA in the cytosol. trans-Hexadec-2-enoyl-CoA reductase (EC 1.3.1.8), encoded by G_PHVUL.008G208700 [PHVUL.008G208700].
Subsystem: sphingosine and sphingosine-1-phosphate metabolism

- L-serine <-> H2O + 2-aminoprop-2-enoate in the cytosol. L-Serine hydro-lyase (deaminating), encoded by G_PHVUL.002G288200 [PHVUL.002G288200].
Subsystem: glycine betaine degradation I

- (S)-3-hydroxyhexanoyl-CoA <-> H2O + trans-hex-2-enoyl-CoA in the cytosol. (S)-Hydroxyhexanoyl-CoA hydro-lyase (EC 4.2.1.17), encoded by G_PHVUL.003G115100 [PHVUL.003G115100] or G_PHVUL.004G164800 [PHVUL.004G164800] or G_PHVUL.003G096500 [PHVUL.003G096500] or G_PHVUL.003G096400 [PHVUL.003G096400].
Subsystem: pyruvate fermentation to hexanol (engineered)

- H2O + glutathione -> L-glutamate + L-cysteinylglycine in the cytosol. glutathione hydralase (periplasmic) (EC 3.4.19.13), encoded by G_PHVUL.004G173700 [PHVUL.004G173700] or G_PHVUL.001G249200 [PHVUL.001G249200].
Subsystem: glutathione degradation (DUG pathway-yeast)

- ATP + a (6S)-5-formyltetrahydrofolate -> ADP + phosphate + a 5,10-methenyltetrahydrofolate in the cytosol. 5-FORMYL-THF-CYCLO-LIGASE-RXN (EC 6.3.3.2), encoded by G_PHVUL.003G044600 [PHVUL.003G044600] or G_PHVUL.009G183500 [PHVUL.009G183500] or G_PHVUL.005G107300 [PHVUL.005G107300].
Subsystem: One carbon pool by folate

- N-acetyl-D-glucosamine 6-phosphate -> N-acetyl-alpha-D-glucosamine 1-phosphate in the cytosol. N-Acetyl-D-glucosamine 1-phosphate 1,6-phosphomutase (EC 5.4.2.3), encoded by G_PHVUL.002G003600 [PHVUL.002G003600].
Subsystem: UDP-N-acetyl-D-galactosamine biosynthesis II

- 2 H2O + ATP + 5-oxo-L-proline -> H+ + ADP + phosphate + L-glutamate in the cytosol. 5-OXOPROLINASE-ATP-HYDROLYSING-RXN (EC 3.5.2.9), encoded by G_PHVUL.002G211700 [PHVUL.002G211700].
Subsystem: Glutathione metabolism

- ATP + CoA + octanoate -> AMP + diphosphate + octanoyl-CoA in the cytosol. fatty-acid--CoA ligase (octanoate), peroxisomal (EC 6.2.1.3), encoded by G_PHVUL.006G213700 [PHVUL.006G213700] or G_PHVUL.006G122900 [PHVUL.006G122900] or G_PHVUL.003G111400 [PHVUL.003G111400] or G_PHVUL.003G251300 [PHVUL.003G251300].
Subsystem: octane oxidation

- 2 H+ + AMP + sulfite + an oxidized thioredoxin <-> adenosine 5'-phosphosulfate + a reduced thioredoxin in the cytosol. AMP,sulfite:thioredoxin-disulfide oxidoreductase (adenosine-5'-phosphosulfate-forming) (EC 1.8.4.10), encoded by G_PHVUL.003G079800 [PHVUL.003G079800] or G_PHVUL.006G149200 [PHVUL.006G149200].
Subsystem: assimilatory sulfate reduction III

- H+ + hydrogen peroxide + L-ascorbate -> 2 H2O + L-dehydro-ascorbate in the cytosol. L-Ascorbate:hydrogen-peroxide oxidoreductase (EC 1.11.1.11), encoded by G_PHVUL.009G093000 [PHVUL.009G093000] or G_PHVUL.009G126500 [PHVUL.009G126500] or G_PHVUL.011G071300 [PHVUL.011G071300] or G_PHVUL.011G035000 [PHVUL.011G035000] or G_PHVUL.008G176700 [PHVUL.008G176700] or G_PHVUL.002G107000 [PHVUL.002G107000] or G_PHVUL.002G104700 [PHVUL.002G104700].
Subsystem: L-ascorbate degradation V

- H+ + linoleoyl-CoA + malonyl-CoA -> CoA + CO2 + (11Z,14Z)-3-oxoicosadienoyl-CoA in the cytosol. RXN-16094 (EC 2.3.1.199), no gene assigned.
Subsystem: sciadonate biosynthesis

- H2O + lauroyl-CoA -> H+ + CoA + laurate in the cytosol. fatty-acid-CoA thioesterase (dodecanoate) (EC 3.1.2.2), encoded by G_PHVUL.008G050200 [PHVUL.008G050200] or G_PHVUL.008G065700 [PHVUL.008G065700] or G_PHVUL.008G073300 [PHVUL.008G073300] or G_PHVUL.008G263600 [PHVUL.008G263600] or G_PHVUL.009G160000 [PHVUL.009G160000] or G_PHVUL.003G058900 [PHVUL.003G058900] or G_PHVUL.010G148100 [PHVUL.010G148100] or G_PHVUL.010G093700 [PHVUL.010G093700] or G_PHVUL.010G098200 [PHVUL.010G098200].
Subsystem: sporopollenin precursors biosynthesis

- ATP + L-glutamate + ammonium -> H+ + ADP + phosphate + L-glutamine in the cytosol. L-Glutamate:ammonia ligase (ADP-forming) (EC 6.3.1.2), encoded by G_PHVUL.008G237400 [PHVUL.008G237400] or G_PHVUL.008G237500 [PHVUL.008G237500] or G_PHVUL.004G148300 [PHVUL.004G148300] or G_PHVUL.007G152500 [PHVUL.007G152500] or G_PHVUL.001G229500 [PHVUL.001G229500] or G_PHVUL.006G155800 [PHVUL.006G155800].
Subsystem: ammonia assimilation cycle III

- H2O + oxygen + sulfite -> hydrogen peroxide + sulfate in the cytosol. Sulfite:oxygen oxidoreductase (EC 1.8.3.1), encoded by G_PHVUL.004G054200 [PHVUL.004G054200].
Subsystem: sulfite oxidation IV

- ATP + CoA + linoleate -> AMP + diphosphate + linoleoyl-CoA in the cytosol. RXN-9673 (EC 6.2.1.3), encoded by G_PHVUL.002G297800 [PHVUL.002G297800] or G_PHVUL.002G164000 [PHVUL.002G164000] or G_PHVUL.006G005500 [PHVUL.006G005500] or G_PHVUL.006G057300 [PHVUL.006G057300] or G_PHVUL.006G005400 [PHVUL.006G005400] or G_PHVUL.007G212500 [PHVUL.007G212500] or G_PHVUL.007G054900 [PHVUL.007G054900] or G_PHVUL.008G163100 [PHVUL.008G163100] or G_PHVUL.008G115400 [PHVUL.008G115400] or G_PHVUL.011G049400 [PHVUL.011G049400] or G_PHVUL.011G020200 [PHVUL.011G020200] or G_PHVUL.009G124800 [PHVUL.009G124800] or G_PHVUL.003G010600 [PHVUL.003G010600] or G_PHVUL.003G036600 [PHVUL.003G036600] or G_PHVUL.010G148300 [PHVUL.010G148300].
Subsystem: gamma-linolenate biosynthesis II (animals)

- 3 H2O + GTP -> 2 H+ + diphosphate + formate + 2,5-diamino-6-(5-phospho-D-ribosylamino)pyrimidin-4(3H)-one in the cytosol. GTP 7,8-8,9-dihydrolase (pyrophosphate-forming) (EC 3.5.4.25), encoded by G_PHVUL.006G204200 [PHVUL.006G204200] or G_PHVUL.002G260600 [PHVUL.002G260600] or G_PHVUL.002G210900 [PHVUL.002G210900] or G_PHVUL.L002143 [PHVUL.L002143].
Subsystem: flavin biosynthesis III (fungi)

- H2O + NADP+ + (S)-lactaldehyde <-> 2 H+ + NADPH + (S)-lactate in the cytosol. NADP+ L-lactaldehyde dehydrogenase (EC 1.2.1.-), encoded by G_PHVUL.002G314000 [PHVUL.002G314000] or G_PHVUL.002G072100 [PHVUL.002G072100] or G_PHVUL.002G314100 [PHVUL.002G314100] or G_PHVUL.004G162300 [PHVUL.004G162300] or G_PHVUL.004G162200 [PHVUL.004G162200].
Subsystem: L-rhamnose degradation II

- an oxidized electron carrier + 5alpha-androstane-3,17-dione <-> a reduced two electron carrier + androst-4-ene-3,17-dione in the cytosol. 17beta-hydroxysteroid:NADP+ 17-oxidoreductase (EC 1.3.99.5), encoded by G_PHVUL.002G329000 [PHVUL.002G329000].
Subsystem: superpathway of testosterone and androsterone degradation

- D-serine -> H2O + 2-aminoprop-2-enoate in the cytosol. RXN-15581, encoded by G_PHVUL.002G288200 [PHVUL.002G288200].
Subsystem: D-serine metabolism

- 2 H+ + 2-oxoglutarate + L-glutamine + 2 a reduced ferredoxin [iron-sulfur] cluster -> 2 L-glutamate + 2 an oxidized ferredoxin [iron-sulfur] cluster in the cytosol. L-glutamate:ferredoxin oxidoreductase (transaminating) (EC 1.4.7.1), encoded by G_PHVUL.001G123900 [PHVUL.001G123900].
Subsystem: superpathway of ammonia assimilation (plants)

- NAD+ + an arachidoyl-[acp] <-> H+ + NADH + a (2E)-icos-2-enoyl-[acp] in the cytosol. trans-eicos-2-enoyl-[acyl-carrier protein] reductase (NADPH, B-specific) (EC 1.3.1.9), encoded by G_PHVUL.006G205400 [PHVUL.006G205400] or G_PHVUL.008G134300 [PHVUL.008G134300] or G_PHVUL.011G030400 [PHVUL.011G030400].
Subsystem: superpathway of mycolate biosynthesis

- H2O + 2-aminoprop-2-enoate -> pyruvate + ammonium in the cytosol. 2-Aminoacrylate aminohydrolase, no gene assigned.
Subsystem: alliin metabolism

- H+ + NADPH + (2E,6E)-farnesal -> NADP+ + (2E,6E)-farnesol in the cytosol. 2-trans,6-trans-farnesol:NADP+ 1-oxidoreductase (EC 1.1.1.216), no gene assigned.
Subsystem: juvenile hormone III biosynthesis I

- L-glutamine + aldehydo-D-ribose 5-phosphate + D-glyceraldehyde 3-phosphate -> H+ + 3 H2O + phosphate + L-glutamate + pyridoxal 5'-phosphate in the cytosol. D-ribose 5-phosphate,D-glyceraldehyde 3-phosphate pyridoxal 5'-phosphate-lyase (EC 4.3.3.6), encoded by G_PHVUL.006G171100 [PHVUL.006G171100] or G_PHVUL.010G001900 [PHVUL.010G001900].
Subsystem: pyridoxal 5'-phosphate biosynthesis II

- D-sedoheptulose 7-phosphate + D-glyceraldehyde 3-phosphate <-> beta-D-fructofuranose 6-phosphate + D-erythrose 4-phosphate in the cytosol. Sedoheptulose-7-phosphate:D-glyceraldehyde-3-phosphate (EC 2.2.1.2), encoded by G_PHVUL.003G218000 [PHVUL.003G218000] or G_PHVUL.008G003600 [PHVUL.008G003600] or G_PHVUL.007G006600 [PHVUL.007G006600] or G_PHVUL.002G281000 [PHVUL.002G281000].
Subsystem: pentose phosphate pathway (non-oxidative branch)

- ATP + guanosine -> H+ + ADP + GMP in the cytosol. ATP:inosine 5'-phosphotransferase (EC 2.7.1.73), no gene assigned.
Subsystem: superpathway of guanine and guanosine salvage

- H2O + FMN -> phosphate + riboflavin in the cytosol. Riboflavin-5-phosphate phosphohydrolase (acid optimum) (EC 3.1.3.102), encoded by G_PHVUL.008G055700 [PHVUL.008G055700].
Subsystem: Riboflavin metabolism

- H2O + phosphocholine -> phosphate + choline in the cytosol. Phosphocholine phosphohydrolase (EC 3.1.3.75), encoded by G_PHVUL.010G140900 [PHVUL.010G140900] or G_PHVUL.010G141200 [PHVUL.010G141200] or G_PHVUL.010G140800 [PHVUL.010G140800] or G_PHVUL.010G141050 [PHVUL.010G141050] or G_PHVUL.005G160800 [PHVUL.005G160800] or G_PHVUL.005G160900 [PHVUL.005G160900] or G_PHVUL.002G304600 [PHVUL.002G304600].
Subsystem: choline biosynthesis I

- CTP + phytol -> H+ + CDP + phytyl monophosphate in the cytosol. CTP:phytol O-phosphotransferase (EC 2.7.1.182), encoded by G_PHVUL.007G144700 [PHVUL.007G144700].
Subsystem: phytol salvage pathway

- L-glutamate + N-acetyl-L-ornithine -> L-ornithine + N-acetyl-L-glutamate in the cytosol. N2-Acetyl-L-ornithine:L-glutamate N-acetyltransferase (EC 2.3.1.35), encoded by G_PHVUL.007G158000 [PHVUL.007G158000].
Subsystem: L-arginine biosynthesis II (acetyl cycle)

- H2O + 1-[18-hydroxyoeoyl]-2-[18-hydroxy-lioleoyl]-sn-glycerol 3-phosphate <-> phosphate + 1-[18-hydroxyoeoyl]-2-[18-hydroxy-linoleoyl]-sn-glycerol in the cytosol. RXN-16121 (EC 3.1.3.4), encoded by G_PHVUL.002G033600 [PHVUL.002G033600] or G_PHVUL.006G072700 [PHVUL.006G072700] or G_PHVUL.001G021400 [PHVUL.001G021400] or G_PHVUL.001G171900 [PHVUL.001G171900] or G_PHVUL.001G200400 [PHVUL.001G200400] or G_PHVUL.007G164600 [PHVUL.007G164600] or G_PHVUL.007G032700 [PHVUL.007G032700] or G_PHVUL.007G032600 [PHVUL.007G032600] or G_PHVUL.007G160600 [PHVUL.007G160600] or G_PHVUL.008G008500 [PHVUL.008G008500] or G_PHVUL.011G072400 [PHVUL.011G072400] or G_PHVUL.009G064400 [PHVUL.009G064400] or G_PHVUL.003G218300 [PHVUL.003G218300] or G_PHVUL.003G031400 [PHVUL.003G031400].
Subsystem: stigma estolide biosynthesis

- pyruvate + L-serine <-> L-alanine + hydroxypyruvate in the cytosol. L-Serine:pyruvate aminotransferase (EC 2.6.1.51), encoded by G_PHVUL.006G029100 [PHVUL.006G029100].
Subsystem: L-serine biosynthesis II

- L-threonine -> glycine + acetaldehyde in the cytosol. L-Threonine acetaldehyde-lyase (EC 4.1.2.48, 4.1.2.5), encoded by G_PHVUL.L002060 [PHVUL.L002060] or G_PHVUL.006G105400 [PHVUL.006G105400].
Subsystem: glycine biosynthesis IV

- 2 H+ + an oxidized electron carrier + 2 L-ascorbate -> a reduced two electron carrier + 2 monodehydroascorbate radical in the cytosol. ascorbate oxidase, no gene assigned.
Subsystem: ascorbate recycling (cytosolic)

- 2-oxoglutarate + L-aspartate <-> L-glutamate + oxaloacetate in the cytosol. L-Aspartate:2-oxoglutarate aminotransferase (EC 2.6.1.1), encoded by G_PHVUL.010G067200 [PHVUL.010G067200] or G_PHVUL.009G106800 [PHVUL.009G106800] or G_PHVUL.011G127800 [PHVUL.011G127800] or G_PHVUL.004G126400 [PHVUL.004G126400] or G_PHVUL.001G250600 [PHVUL.001G250600] or G_PHVUL.001G250500 [PHVUL.001G250500] or G_PHVUL.001G047001 [PHVUL.001G047001] or G_PHVUL.002G262100 [PHVUL.002G262100].
Subsystem: L-asparagine degradation III (mammalian)

- gamma-L-glutamyl 5-phosphate -> H+ + phosphate + 5-oxo-L-proline in the cytosol. RXN-19022, no gene assigned.
Subsystem: 5-oxo-L-proline metabolism

- keto-D-fructose 6-phosphate <-> beta-D-fructofuranose 6-phosphate in the cytosol. RXN-14812, no gene assigned.
Subsystem: lincomycin A biosynthesis

- H2O + ATP + L-aspartate + L-glutamine -> H+ + L-glutamate + AMP + diphosphate + L-asparagine in the cytosol. L-aspartate:L-glutamine amido-ligase (AMP-forming) (EC 6.3.5.4), encoded by G_PHVUL.002G101900 [PHVUL.002G101900] or G_PHVUL.006G069300 [PHVUL.006G069300] or G_PHVUL.001G252200 [PHVUL.001G252200] or G_PHVUL.008G259900 [PHVUL.008G259900].
Subsystem: superpathway of L-asparagine biosynthesis

- H+ + oxaloacetate -> pyruvate + CO2 in the cytosol. Oxaloacetate carboxy-lyase (EC 4.1.1.112), encoded by G_PHVUL.003G106800 [PHVUL.003G106800] or G_PHVUL.008G054050 [PHVUL.008G054050] or G_PHVUL.006G196200 [PHVUL.006G196200] or G_PHVUL.010G094700 [PHVUL.010G094700] or G_PHVUL.010G041000 [PHVUL.010G041000] or G_PHVUL.008G068700 [PHVUL.008G068700] or G_PHVUL.010G145500 [PHVUL.010G145500] or G_PHVUL.009G111500 [PHVUL.009G111500] or G_PHVUL.005G166400 [PHVUL.005G166400] or G_PHVUL.004G170800 [PHVUL.004G170800] or G_PHVUL.007G140600 [PHVUL.007G140600] or G_PHVUL.002G309600 [PHVUL.002G309600].
Subsystem: methylgallate degradation

- 2-oxoglutarate + L,L-diaminopimelate <-> H+ + H2O + L-glutamate + (S)-2,3,4,5-tetrahydrodipicolinate in the cytosol. LL-2,6-diaminoheptanedioate:2-oxoglutarate aminotransferase (EC 2.6.1.83), encoded by G_PHVUL.008G169600 [PHVUL.008G169600] or G_PHVUL.002G217100 [PHVUL.002G217100].
Subsystem: L-lysine biosynthesis VI

- H+ + ADP + sulfate <-> phosphate + adenosine 5'-phosphosulfate in the cytosol. ADP:sulfate adenylyltransferase (EC 2.7.7.5), encoded by G_PHVUL.002G062701 [PHVUL.002G062701].
Subsystem: sulfite oxidation II

- H2O + alpha,alpha-trehalose 6-phosphate -> phosphate + alpha,alpha-trehalose in the cytosol. Trehalose-6-phosphate phosphohydrolase (EC 3.1.3.12), encoded by G_PHVUL.010G112900 [PHVUL.010G112900] or G_PHVUL.003G016300 [PHVUL.003G016300] or G_PHVUL.003G150400 [PHVUL.003G150400] or G_PHVUL.003G053000 [PHVUL.003G053000] or G_PHVUL.003G218200 [PHVUL.003G218200] or G_PHVUL.003G198800 [PHVUL.003G198800] or G_PHVUL.009G180300 [PHVUL.009G180300] or G_PHVUL.009G029800 [PHVUL.009G029800] or G_PHVUL.009G054400 [PHVUL.009G054400] or G_PHVUL.005G008300 [PHVUL.005G008300] or G_PHVUL.005G164600 [PHVUL.005G164600] or G_PHVUL.011G006000 [PHVUL.011G006000] or G_PHVUL.008G172400 [PHVUL.008G172400] or G_PHVUL.001G251300 [PHVUL.001G251300] or G_PHVUL.002G254600 [PHVUL.002G254600].
Subsystem: glycogen biosynthesis III (from alpha-maltose 1-phosphate)

- H2O + oxygen + putrescine -> ammonium + hydrogen peroxide + 4-aminobutanal in the cytosol. Putrescine:oxygen oxidoreductase (deaminating) (EC 1.4.3.10), encoded by G_PHVUL.003G106200 [PHVUL.003G106200] or G_PHVUL.007G056600 [PHVUL.007G056600].
Subsystem: putrescine degradation IV